AGORA 1.03 Sulfolobus solfataricus P2: genome-scale metabolic model of Sulfolobus solfataricus P2
AGORA reconstructs the metabolism of human gut microbes semi-automatically (Magnusdottir et al. 2017, PMID 27893703).

The model has 1070 reactions, 986 metabolites and 526 genes. Metabolites by compartment: cytosol 859, extracellular space 127.

Subsystems (reactions, genes):
- Exchange/demand reaction: 135, 24
- Transport, extracellular: 129, 24
- Fatty acid synthesis: 100, 17
- Glycerophospholipid metabolism: 62, 6
- Nucleotide interconversion: 52, 20
- Valine, leucine, and isoleucine metabolism: 29, 26
- Lipopolysaccharide biosynthesis: 29, 3
- Cell wall biosynthesis: 27, 10
- Vitamin B12 metabolism: 24, 17
- Glycolysis/gluconeogenesis: 23, 38
- Citric acid cycle: 20, 20
- Peptide metabolism: 18, 2
- NAD metabolism: 18, 13
- Glycine, serine, alanine, and threonine metabolism: 17, 27
- Methionine and cysteine metabolism: 16, 12
- Arginine and proline metabolism: 15, 18
- Pentose phosphate pathway: 15, 16
- Propanoate metabolism: 14, 24
- Phenylalanine metabolism: 13, 13
- Pyrimidine synthesis: 12, 10
- Glyoxylate and dicarboxylate metabolism: 12, 9
- Lysine metabolism: 11, 12
- Purine synthesis: 11, 14
- Starch and sucrose metabolism: 11, 7
- Histidine metabolism: 11, 11
- Tyrosine metabolism: 10, 16
- Tryptophan metabolism: 10, 10
- Folate metabolism: 10, 2
- Reactions with no subsystem: 10, 23
- Terpenoid backbone biosynthesis: 10, 1
- Pyruvate metabolism: 9, 26
- CoA synthesis: 9, 9
- Thiamine metabolism: 9, 11
- Pyrimidine catabolism: 9, 3
- Fructose and mannose metabolism: 9, 3
- Purine catabolism: 8, 6
- Fatty acid oxidation: 7, 4
- Aminosugar metabolism: 7, 6
- Alanine and aspartate metabolism: 7, 7
- Vitamin B2 metabolism: 7, 4
- Galactose metabolism: 7, 7
- Glutamate metabolism: 7, 12
- Vitamin B6 metabolism: 6, 6
- Urea cycle: 6, 4
- Ubiquinone and other terpenoid-quinone biosynthesis: 6, 1
- Pentose and glucuronate interconversions: 6, 3
- Squalene and cholesterol synthesis: 6, 7
- Unassigned: 6, 8
- Glutathione metabolism: 5, 4
- Sulfur metabolism: 5, 7
- Inositol phosphate metabolism: 5, 4
- Heme synthesis: 5, 6
- Nucleotide salvage pathway: 4, 3
- Butanoate metabolism: 3, 13
- Biotin metabolism: 3, 3
- Cholesterol metabolism: 3, 2
- Plant polysaccharide degradation: 3, 2
- Methane metabolism: 2, 6
- Ascorbate and aldarate metabolism: 2, 5
- Nucleotide sugar metabolism: 2, 7
- tRNA Charging: 2, 2
- Tetrahydrobiopterin metabolism: 2, 2
- Miscellaneous: 2, 0
- Others: 2, 2
- Nitrogen metabolism: 2, 1
- ROS detoxification: 2, 3
- beta-Alanine metabolism: 1, 2
- Benzoate degradation: 1, 1
- 2-Oxocarboxylic acid metabolism: 1, 1
- Biosynthesis of siderophore group nonribosomal peptides: 1, 1
- O-Glycan degradation: 1, 1
- Aminophosphonate metabolism: 1, 1
- Oxidative phosphorylation: 1, 1
- Vitamin A metabolism: 1, 7
- Lipoate metabolism: 1, 4
- Selenoamino acid metabolism: 1, 1
- Bile acid synthesis: 1, 7

Biomass reaction biomass249: 0.0030965 10-Formyltetrahydrofolate + 0.0030965 2-Demethylmenaquinone 8 + 0.0030965 5-Methyltetrahydrofolate + 0.0030965 acyl carrier protein + 0.025011 Peptidoglycan polymer (n subunits) + 0.0030965 Adenosylcobalamin + 0.42793 L-alanine + 0.0030965 S-Adenosyl-L-methionine + 0.2467 L-argininium(1+) + 0.20083 L-asparagine + 0.20083 L-aspartate(1-) + 40.1102 ATP + 0.0030965 calcium(2+) + 0.0030965 Chloride + 0.010648 cardiolipin (tetraoctadecanoyl, n-C18:0) + 0.010648 cardiolipin (14-methyl-hexadecanoyl, anteiso-C17) + 0.010648 cardiolipin (15-methyl-hexadecanoyl, iso-C17) + 0.0030965 Coenzyme A + 0.0030965 Co2+ + 0.025011 core oligosaccharide lipid A + 0.084104 CTP + 0.0030965 Cu2+ + 0.076146 L-cysteine + 0.020578 dATP + 0.011468 dCTP + 0.011468 dGTP + DNA replication + 0.020578 dTTP + 0.0030965 Flavin adenine dinucleotide oxidized + 0.0030965 Fe2+ + 0.0030965 Fe3+ + 0.21909 L-glutamine + 0.21909 L-glutamate(1-) + 0.50987 Glycine + 0.0030965 Reduced glutathione + 0.13541 GTP + 35.5403 Water + 0.079264 L-histidine + 0.2418 L-isoleucine + 0.0030965 potassium + 0.37539 L-leucine + 0.28544 L-lysinium(1+) + 0.1278 L-methionine + 0.0030965 magnesium + 0.0030965 Mn2+ + 0.0030965 Menaquinone 8 + 0.0030965 Nicotinamide adenine dinucleotide + 0.0030965 Nicotinamide adenine dinucleotide phosphate + 0.010648 phosphatidylethanolamine (dioctadecanoyl, n-C18:0) + 0.010648 Phosphatidylethanolamine (14-methyl-hexadecanoyl, anteiso-C17) + 0.010648 Phosphatidylethanolamine (15-methyl-hexadecanoyl, iso-C17) + 0.010648 Phosphatidylglycerol (dioctadecanoyl, n-C18:0) + 0.010648 Phosphatidylglycerol (14-methyl-hexadecanoyl, anteiso-C17) + 0.010648 Phosphatidylglycerol (15-methyl-hexadecanoyl, iso-C17) + 0.15452 L-phenylalanine + 0.0030965 Protoheme + 0.18435 L-proline + Protein biosynthesis + 0.0030965 Putrescine + 0.0030965 Pyridoxal 5-phosphate + 0.0030965 Ubiquinone-8 + 0.0030965 Riboflavin + RNA transcription + 0.17946 L-serine + 0.0030965 Siroheme + 0.0030965 sulfate + 0.0030965 Spermidine + 0.0030965 5,6,7,8-Tetrahydrofolate + 0.0030965 Thiamine diphosphate + 0.21107 L-threonine + 0.047202 L-tryptophan + 0.12068 L-tyrosine + 0.025011 Undecaprenyl diphosphate + 0.090832 UTP + 0.35223 L-valine + 0.0030965 Zinc => 0.025011 Peptidoglycan polymer (n-1 subunits) + 40 ADP + 0.0030965 apoprotein + Produced biomass + 0.0030965 Cobinamide + 0.0030965 5,6-Dimethylbenzimidazole + 40 proton + 39.9969 hydrogenphosphate + 0.48461 Diphosphate